allWorkspace (diCenzo-GC/Tn-Core): Pantothenate and CoA biosynthesis
Organism: an organism or community that the file does not name
11 reactions and 10 genes.
The model file names no subsystems; reactions are grouped by the subsystem or pathway that their identifiers have in BiGG, VMH, KEGG or MetaCyc, so a group may be only a fragment of its pathway.

1. ATP:pantothenate 4'-phosphotransferase (rxn12510_c0), EC 2.7.1.33
   ATP + PAN ⇌ ADP + 4-phosphopantothenate  (cytosol)
   Genes: smc02567
   Note: PROTEIN_ASSOCIATION:coaA;KEGG_RID:R03018;PROTEIN_CLASS:2.7.1.33

2. phosphopantothenate-cysteine ligase (rxn09177_c0), EC 6.3.2.5
   L-Cysteine + CTP + 4-phosphopantothenate → PPi + CMP + (R)-4'-Phosphopantothenoyl-L-cysteine  (cytosol)
   Genes: smc01161
   Note: PROTEIN_ASSOCIATION:dfp;KEGG_RID:R04231;PROTEIN_CLASS:6.3.2.5

3. N-[(R)-4'-Phosphopantothenoyl]-L-cysteine carboxy-lyase (rxn02341_c0), EC 4.1.1.36
   H+ + (R)-4'-Phosphopantothenoyl-L-cysteine → CO2 + Phosphopantetheine  (cytosol)
   Genes: smc01161 and smc01161
   Note: PROTEIN_ASSOCIATION:(dfp and dfp);KEGG_RID:R03269;PROTEIN_CLASS:4.1.1.36

4. ATP:pantetheine-4'-phosphate adenylyltransferase (rxn02175_c0), EC 2.7.7.3
   ATP + Phosphopantetheine ⇌ PPi + Dephospho-CoA  (cytosol)
   Genes: smc01209
   Note: PROTEIN_ASSOCIATION:coaD;KEGG_RID:R03035;PROTEIN_CLASS:2.7.7.3

5. ATP:dephospho-CoA 3'-phosphotransferase (rxn00100_c0), EC 2.7.1.24
   ATP + Dephospho-CoA → ADP + CoA  (cytosol)
   Genes: smc02790
   Note: PROTEIN_ASSOCIATION:coaE;KEGG_RID:R00130;PROTEIN_CLASS:2.7.1.24

6. 4 Phosphopantothenate L cysteine ligase (rxn12512_c0), EC 6.3.2.5, 6.3.2.51
   ATP + L-Cysteine + 4-phosphopantothenate → PPi + (R)-4'-Phosphopantothenoyl-L-cysteine + AMP  (cytosol)
   Genes: smc01161
   Note: PROTEIN_ASSOCIATION:dfp;KEGG_RID:R04230;PROTEIN_CLASS:6.3.2.5

7. CoA:apo-[acyl-carrier-protein] pantetheinephosphotransferase (rxn06023_c0), EC 2.7.8.-, 2.7.8.7
   CoA + apo-ACP ⇌ ACP + Adenosine 3-5-bisphosphate  (cytosol)
   Genes: smc02654
   Note: PROTEIN_ASSOCIATION:acpS;KEGG_RID:R01625;PROTEIN_CLASS:2.7.8.7

8. 2,3-Dihydroxy-3-methylbutanoate:NADP+ oxidoreductase (isomerizing) (rxn02186_c0), EC 1.1.1.86
   H+ + NADPH + ALCTT ⇌ NADP + 2,3-Dihydroxy-isovalerate  (cytosol)
   Genes: smc04346
   Note: PROTEIN_ASSOCIATION:ilvC;KEGG_RID:R03051;PROTEIN_CLASS:1.1.1.86

9. 2,3-Dihydroxy-3-methylbutanoate hydro-lyase (rxn00898_c0), EC 4.2.1.9
   2,3-Dihydroxy-isovalerate → H2O + 3-Methyl-2-oxobutanoate  (cytosol)
   Genes: smc04144 or smc04045
   Note: PROTEIN_ASSOCIATION:(ilvD3 or ilvD2);KEGG_RID:R01209;PROTEIN_CLASS:4.2.1.9

10. 5,10-Methylenetetrahydrofolate:3-methyl-2-oxobutanoate (rxn00912_c0), EC 2.1.2.11
   H2O + 3-Methyl-2-oxobutanoate + 5-10-Methylenetetrahydrofolate ⇌ Tetrahydrofolate + 2-Dehydropantoate  (cytosol)
   Genes: smc01881 or smb20821
   Note: PROTEIN_ASSOCIATION:(panB or smb20821);KEGG_RID:R01226;PROTEIN_CLASS:2.1.2.11

11. Pantoate NADP 2 oxidoreductase (rxn01790_c0), EC 1.1.1.169
   NADP + Pantoate ⇌ H+ + NADPH + 2-Dehydropantoate  (cytosol)
   Genes: smc04346
   Note: PROTEIN_ASSOCIATION:ilvC;KEGG_RID:R02472;PROTEIN_CLASS:1.1.1.169